One subsystem of phaeogem Ectocarpus sp2 MALE, a genome-scale metabolic model of Ectocarpus: 3 reactions and 13 genes.

- (R)-S-lactoylglutathione <=> methylglyoxal + glutathione in the cytosol. (R)-S-Lactoylglutathione methylglyoxal-lyase (isomerizing), encoded by (Ecto_sp2_M_contig813_15118_1) or (Ecto_sp2_M_contig390_9760_1) or (Ecto_sp2_M_contig12256_1690_1) or (Ecto_sp2_M_contig4295_10362_1) or (Ecto_sp2_M_contig2741_7533_1) or (Ecto_sp2_M_contig16645_4152_1).
- (R)-S-lactoylglutathione + H2O => H+ + glutathione + (R)-lactate in the cytosol. S-(2-Hydroxyacyl)glutathione hydrolase, encoded by (Ecto_sp2_M_contig1682_4233_1) or (Ecto_sp2_M_contig2965_8030_1) or (Ecto_sp2_M_contig6179_13000_1).
- (R)-lactate + 2 an oxidized c-type cytochrome => pyruvate + 2 a reduced c-type cytochrome + 2 H+ in the cytosol. D-lactate dehydrogenase (cytochrome), encoded by (Ecto_sp2_M_contig10081_76_1) or (Ecto_sp2_M_contig7238_14247_1) or (Ecto_sp2_M_contig20921_5782_1) or (Ecto_sp2_M_contig7771_14768_1).

Genes: Ecto_sp2_M_contig10081_76_1, Ecto_sp2_M_contig7238_14247_1, Ecto_sp2_M_contig20921_5782_1, Ecto_sp2_M_contig7771_14768_1, Ecto_sp2_M_contig813_15118_1, Ecto_sp2_M_contig390_9760_1, Ecto_sp2_M_contig12256_1690_1, Ecto_sp2_M_contig4295_10362_1, Ecto_sp2_M_contig2741_7533_1, Ecto_sp2_M_contig16645_4152_1, Ecto_sp2_M_contig1682_4233_1, Ecto_sp2_M_contig2965_8030_1, Ecto_sp2_M_contig6179_13000_1

Subsystem: PWY-5386-1